Peptide metabolism in Acinetobacter baumannii OIFC180
Subsystem of AGORA2 Acinetobacter baumannii OIFC180, a genome-scale metabolic model of Acinetobacter baumannii OIFC180, version 2.01. It holds 18 reactions and 6 genes.

1. Hydrolysis of L-alanyl-L-aspartate (ALAASP1c), EC 3.4.11.23
   L-alanyl-L-aspartate + H2O <=> L-alanine + L-aspartate  (cytosol)
   Genes: (ACIN5180_RS16625 or ACIN5180_RS08775) or ACIN5180_RS10830 or (ACIN5180_RS17515 or ACIN5180_RS15985) or ACIN5180_RS09040

2. Hydrolysis of L-alanyl-L-glutamine (ALAGLN1c), EC 3.4.11.23
   L-alanyl-L-glutamine + H2O <=> L-alanine + L-glutamine  (cytosol)
   Genes: (ACIN5180_RS16625 or ACIN5180_RS08775) or ACIN5180_RS10830 or (ACIN5180_RS15985 or ACIN5180_RS17515) or ACIN5180_RS09040

3. Hydrolysis of L-alanyl-L-glutamate (ALAGLU1c), EC 3.4.11.23
   L-alanyl-L-glutamate + H2O <=> L-alanine + L-glutamate  (cytosol)
   Genes: (ACIN5180_RS16625 or ACIN5180_RS08775) or ACIN5180_RS10830 or (ACIN5180_RS17515 or ACIN5180_RS15985) or ACIN5180_RS09040

4. Hydrolysis of L-alanylglycine (ALAGLY1c), EC 3.4.11.23
   L-alanylglycine + H2O <=> L-alanine + Glycine  (cytosol)
   Genes: (ACIN5180_RS16625 or ACIN5180_RS08775) or ACIN5180_RS10830 or (ACIN5180_RS15985 or ACIN5180_RS17515) or ACIN5180_RS09040

5. Hydrolysis of L-alanyl-L-histidine (ALAHIS1c), EC 3.4.11.23
   L-alanyl-L-histidine + H2O <=> L-alanine + L-histidine  (cytosol)
   Genes: (ACIN5180_RS16625 or ACIN5180_RS08775) or ACIN5180_RS10830 or (ACIN5180_RS15985 or ACIN5180_RS17515) or ACIN5180_RS09040

6. Hydrolysis of L-alanyl-L-leucine (ALALEU1c), EC 3.4.11.23
   L-alanyl-L-leucine + H2O <=> L-alanine + L-leucine  (cytosol)
   Genes: (ACIN5180_RS16625 or ACIN5180_RS08775) or ACIN5180_RS10830 or (ACIN5180_RS17515 or ACIN5180_RS15985) or ACIN5180_RS09040

7. Hydrolysis of L-alanyl-L-threonine (ALATHR1c), EC 3.4.11.23
   L-alanyl-L-threonine + H2O <=> L-alanine + L-threonine  (cytosol)
   Genes: (ACIN5180_RS08775 or ACIN5180_RS16625) or ACIN5180_RS10830 or (ACIN5180_RS17515 or ACIN5180_RS15985) or ACIN5180_RS09040

8. Hydrolysis of L-methionyl-L-alanine (METALA1c), EC 3.4.11.23
   H2O + L-methionyl-L-alanine <=> L-alanine + L-methionine  (cytosol)
   Genes: (ACIN5180_RS16625 or ACIN5180_RS08775) or ACIN5180_RS10830 or (ACIN5180_RS15985 or ACIN5180_RS17515) or ACIN5180_RS09040

9. Hydrolysis of Glycyl-L-methionine (GLYMET1c), EC 3.4.11.23
   Glycyl-L-methionine + H2O <=> Glycine + L-methionine  (cytosol)
   Genes: (ACIN5180_RS08775 or ACIN5180_RS16625) or ACIN5180_RS10830 or (ACIN5180_RS15985 or ACIN5180_RS17515) or ACIN5180_RS09040

10. Hydrolysis of Glycyl-L-asparagine (GLYASN1c), EC 3.4.11.23
   Glycyl-L-asparagine + H2O <=> L-asparagine + Glycine  (cytosol)
   Genes: (ACIN5180_RS08775 or ACIN5180_RS16625) or ACIN5180_RS10830 or (ACIN5180_RS15985 or ACIN5180_RS17515) or ACIN5180_RS09040

11. Hydrolysis of Glycyl-L-aspartate (GLYASP1c), EC 3.4.11.23
   Glycyl-L-aspartate + H2O <=> L-aspartate + Glycine  (cytosol)
   Genes: (ACIN5180_RS08775 or ACIN5180_RS16625) or ACIN5180_RS10830 or (ACIN5180_RS17515 or ACIN5180_RS15985) or ACIN5180_RS09040

12. Hydrolysis of Glycyl-L-glutamine (GLYGLN1c), EC 3.4.11.23
   Glycyl-L-glutamine + H2O <=> L-glutamine + Glycine  (cytosol)
   Genes: (ACIN5180_RS08775 or ACIN5180_RS16625) or ACIN5180_RS10830 or (ACIN5180_RS17515 or ACIN5180_RS15985) or ACIN5180_RS09040

13. Hydrolysis of Glycyl-L-glutamate (GLYGLU1c), EC 3.4.11.23
   Glycyl-L-glutamate + H2O <=> L-glutamate + Glycine  (cytosol)
   Genes: (ACIN5180_RS16625 or ACIN5180_RS08775) or ACIN5180_RS10830 or (ACIN5180_RS15985 or ACIN5180_RS17515) or ACIN5180_RS09040

14. Hydrolysis of Glycylleucine (GLYLEUHYDROc), EC 3.4.11.2
   Glycylleucine + H2O <=> Glycine + L-leucine  (cytosol)
   Genes: (ACIN5180_RS08775 or ACIN5180_RS16625) or ACIN5180_RS10830 or (ACIN5180_RS15985 or ACIN5180_RS17515) or ACIN5180_RS09040

15. Hydrolysis of Glycylphenylalanine (GLYPHEHYc), EC 3.4.11.2
   Glycylphenylalanine + H2O <=> Glycine + L-phenylalanine  (cytosol)
   Genes: (ACIN5180_RS16625 or ACIN5180_RS08775) or ACIN5180_RS10830 or (ACIN5180_RS17515 or ACIN5180_RS15985) or ACIN5180_RS09040

16. Hydrolysis of Prolylglycine (GLYPROPRO1c), EC 3.4.13.18
   Glycylproline + H2O <=> Glycine + L-proline  (cytosol)
   Genes: (ACIN5180_RS08775 or ACIN5180_RS16625) or ACIN5180_RS10830 or (ACIN5180_RS15985 or ACIN5180_RS17515) or ACIN5180_RS09040

17. Hydrolysis of Glycyl-L-tyrosine (GLYTYR1c), EC 3.4.11.23
   Glycyl-L-tyrosine + H2O <=> Glycine + L-tyrosine  (cytosol)
   Genes: (ACIN5180_RS16625 or ACIN5180_RS08775) or ACIN5180_RS10830 or (ACIN5180_RS17515 or ACIN5180_RS15985) or ACIN5180_RS09040

18. Gly-Cys aminopeptidase (AMPTASEGC)
   Gly-Cys + H2O => L-cysteine + Glycine  (cytosol)
   Genes: (ACIN5180_RS16625 or ACIN5180_RS08775) or ACIN5180_RS10830 or (ACIN5180_RS15985 or ACIN5180_RS17515) or ACIN5180_RS09040

Genes: ACIN5180_RS16625, ACIN5180_RS08775, ACIN5180_RS10830, ACIN5180_RS17515, ACIN5180_RS15985, ACIN5180_RS09040